Tropane, piperidine and pyridine alkaloid biosynthesis in Salmonella enterica subsp. enterica serovar Typhimurium str. U288
Subsystem of Path2Models BMID000000142610, a genome-scale metabolic model of Salmonella enterica subsp. enterica serovar Typhimurium str. U288. It holds 2 reactions and 4 genes.
The model assigns no subsystems; reactions are grouped by the KEGG pathway of their KEGG reaction, so a group may be only a fragment of its pathway. Arrows are two-way because the pipeline did not curate directions.

1. L-Phenylalanine:2-oxoglutarate aminotransferase (MNXR32168_i), EC 2.6.1.1, 2.6.1.24, 2.6.1.42, 2.6.1.5, 2.6.1.57, 2.6.1.58, 2.6.1.60, 2.6.1.7, 2.6.1.9
   2-oxoglutarate + L-phenylalanine <=> keto-phenylpyruvate + L-glutamate  (intracellular)
   Genes: STU288_21335 or STU288_06750 or MetaCyc_GH9O_2512_MONOMER or MetaCyc_GH9O_5222_MONOMER

2. L-phenylalanine:pyruvate aminotransferase (MNXR8072_i), EC 2.6.1.58
   pyruvate + L-phenylalanine <=> keto-phenylpyruvate + L-alanine zwitterion  (intracellular)
   Genes: STU288_06750 or STU288_21335